Mannan Metabolism in an organism or community that the file does not name
Subsystem of SRR9275364.asm1 (Gibbons-Lab/2021_microbiome_course_data), a genome-scale metabolic model of an organism or community that the file does not name. It holds 7 reactions and 2 genes.
The model file names no subsystems; reactions are grouped by the subsystem or pathway that their identifiers have in BiGG, VMH, KEGG or MetaCyc, so a group may be only a fragment of its pathway.

reaction | equation | compartment | EC | gene rule | PMID
Hydrolysis of galactomannan | Galactomannan(n=4 repeat units mannose, alpha-1,4 man) + 3 H2O → D-Galactose + 3 D-Mannose | cytosol | - | k141_0_101 and k141_56_9 | -
Hydrolysis of galactomannan | Galactomannan(n=6 repeat units mannose, alpha-1,4 man) + 5 H2O → 2 D-Galactose + 4 D-Mannose | cytosol | - | k141_0_101 and k141_56_9 | -
Hydrolysis of glucomannan | Glucomannan (n=4 repeat units, glc beta-1,4 man) + 3 H2O → D-Glucose + 3 D-Mannose | cytosol | - | k141_0_101 | -
Hydrolysis of glucomannan | Glucomannan (n=6 repeat units, glc beta-1,4 man) + 5 H2O → 2 D-Glucose + 4 D-Mannose | cytosol | - | k141_0_101 | -
Mannase | H2O + Mannotetraose → D-Mannose + Mannotriose (beta-1,4) | cytosol | - | k141_0_101 | -
Mannase | H2O + Mannotriose (beta-1,4) → D-Mannose + Mannobiose (beta-1,4) | cytosol | - | k141_0_101 | -
Mannase | H2O + Mannobiose (beta-1,4) → 2 D-Mannose | cytosol | - | k141_0_101 | -

Genes: k141_0_101, k141_56_9